# Microbial metabolism in diverse environments - Mycobacterium tuberculosis H37Ra (part 1 of 2)
KEGG pathway mra01120
Organism: Mycobacterium tuberculosis H37Ra (Prokaryotes > Bacteria > Actinomycetota > Mycobacterium)
The steps and any description are KEGG's general ones. This genome's genes are matched to them by orthology.
Class: Pathway map

Pentose phosphate pathway (Pentose phosphate cycle) (module M00004, complete in this genome):
1. beta-D-Glucose 6-phosphate <=> D-Glucono-1,5-lactone 6-phosphate. beta-D-Glucose 6-phosphate + NADP+ <=> D-Glucono-1,5-lactone 6-phosphate + NADPH + H+ (R02736, EC 1.1.1.363, 1.1.1.49). Catalysed by glucose-6-phosphate 1-dehydrogenase: zwf1 (MRA_1130), zwf2 (MRA_1456). Alternatively: beta-D-Glucose 6-phosphate + NAD+ <=> D-Glucono-1,5-lactone 6-phosphate + NADH + H+ (R10907, EC 1.1.1.363). Catalysed by glucose-6-phosphate 1-dehydrogenase: zwf1, zwf2.
2. D-Glucono-1,5-lactone 6-phosphate <=> 6-Phospho-D-gluconate. D-Glucono-1,5-lactone 6-phosphate + H2O <=> 6-Phospho-D-gluconate (R02035, EC 3.1.1.31). Catalysed by 6-phosphogluconolactonase: devB (MRA_1454).
3. 6-Phospho-D-gluconate <=> D-Ribulose 5-phosphate. 6-Phospho-D-gluconate + NADP+ <=> D-Ribulose 5-phosphate + CO2 + NADPH + H+ (R01528, EC 1.1.1.44). Catalysed by 6-phosphogluconate dehydrogenase: gnd2 (MRA_1131), gnd1 (MRA_1855). Alternatively: 6-Phospho-D-gluconate + NAD+ <=> D-Ribulose 5-phosphate + CO2 + NADH + H+ (R10221, EC 1.1.1.343). Catalysed by 6-phosphogluconate dehydrogenase: gnd2, gnd1.
4. D-Ribulose 5-phosphate <=> D-Xylulose 5-phosphate (R01529, EC 5.1.3.1). Catalysed by ribulose-phosphate 3-epimerase: rpe (MRA_1417).
5. From the product of step 3: D-Ribulose 5-phosphate <=> D-Ribose 5-phosphate. D-Ribose 5-phosphate <=> D-Ribulose 5-phosphate (R01056, EC 5.3.1.6). Catalysed by ribose 5-phosphate isomerase B: MRA_2491.
6. D-Ribose 5-phosphate + D-Xylulose 5-phosphate <=> Sedoheptulose 7-phosphate + D-Glyceraldehyde 3-phosphate. Sedoheptulose 7-phosphate + D-Glyceraldehyde 3-phosphate <=> D-Ribose 5-phosphate + D-Xylulose 5-phosphate (R01641, EC 2.2.1.1). Catalysed by transketolase: tkt (MRA_1458).
7. Sedoheptulose 7-phosphate + D-Glyceraldehyde 3-phosphate <=> D-Erythrose 4-phosphate + D-Fructose 6-phosphate (R08575, EC 2.2.1.2). Catalysed by transaldolase: tal (MRA_1457).
8. D-Erythrose 4-phosphate + D-Xylulose 5-phosphate <=> D-Fructose 6-phosphate + D-Glyceraldehyde 3-phosphate. D-Fructose 6-phosphate + D-Glyceraldehyde 3-phosphate <=> D-Erythrose 4-phosphate + D-Xylulose 5-phosphate (R01067, EC 2.2.1.1). Catalysed by transketolase: tkt.
9. D-Fructose 6-phosphate <=> alpha-D-Glucose 6-phosphate. alpha-D-Glucose 6-phosphate <=> D-Fructose 6-phosphate (R13199, EC 5.3.1.9). Catalysed by glucose-6-phosphate isomerase: pgi (MRA_0953).
10. alpha-D-Glucose 6-phosphate <=> beta-D-Glucose 6-phosphate (R02739, EC 5.3.1.9). Catalysed by glucose-6-phosphate isomerase: pgi.

Methylcitrate cycle (module M00982, complete in this genome):
1. Oxaloacetate + Propanoyl-CoA <=> 2-Methylcitrate. 2-Methylcitrate + CoA <=> Propanoyl-CoA + Oxaloacetate + H2O (R00931, EC 2.3.3.5). Catalysed by 2-methylcitrate synthase: gltA1 (MRA_1140).
2. 2-Methylcitrate <=> 2-Methyl-trans-aconitate. Reaction R11263. No gene is listed for this step.
3. 2-Methyl-trans-aconitate <=> (Z)-But-2-ene-1,2,3-tricarboxylate. Reaction R11264. No gene is listed for this step.
* Alternative to steps 2-3: 2-Methylcitrate <=> (Z)-But-2-ene-1,2,3-tricarboxylate. 2-Methylcitrate <=> (Z)-But-2-ene-1,2,3-tricarboxylate + H2O (R04424, EC 4.2.1.79). Catalysed by 2-methylcitrate dehydratase: MRA_1139.
4. (Z)-But-2-ene-1,2,3-tricarboxylate <=> (2S,3R)-3-Hydroxybutane-1,2,3-tricarboxylate. (2S,3R)-3-Hydroxybutane-1,2,3-tricarboxylate <=> (Z)-But-2-ene-1,2,3-tricarboxylate + H2O (R04425, EC 4.2.1.99). Catalysed by aconitate hydratase A / 2-methylisocitrate dehydratase: acn (MRA_1485).
5. (2S,3R)-3-Hydroxybutane-1,2,3-tricarboxylate <=> Succinate. (2S,3R)-3-Hydroxybutane-1,2,3-tricarboxylate <=> Pyruvate + Succinate (R00409, EC 4.1.3.30). Catalysed by isocitrate/methylisocitrate lyase: icl (MRA_0473), aceAa (MRA_1926), aceAb (MRA_1927).
6. Succinate <=> Fumarate. Quinone + Succinate <=> Hydroquinone + Fumarate (R02164, EC 1.3.5.1). Catalysed by succinate dehydrogenase flavoprotein subunit: MRA_0257, sdhA (MRA_3360); succinate dehydrogenase iron-sulfur subunit: MRA_0256, sdhB (MRA_3361); succinate dehydrogenase cytochrome b subunit: sdhC (MRA_3358); succinate dehydrogenase membrane anchor subunit: sdhD (MRA_3359); succinate dehydrogenase flavoprotein subunit: frdA (MRA_1564); succinate dehydrogenase iron-sulfur subunit: frdB (MRA_1565); succinate dehydrogenase subunit C: frdC (MRA_1566); succinate dehydrogenase subunit D: frdD (MRA_1567).
7. Fumarate <=> (S)-Malate. (S)-Malate <=> Fumarate + H2O (R01082, EC 4.2.1.2). Catalysed by fumarate hydratase, class II: fumC (MRA_1109).
8. (S)-Malate <=> Oxaloacetate. (S)-Malate + NAD+ <=> Oxaloacetate + NADH + H+ (R00342, EC 1.1.1.37). Catalysed by malate dehydrogenase: mdh (MRA_1249). Alternatively: (S)-Malate + Quinone <=> Oxaloacetate + Hydroquinone (R00361, EC 1.1.5.4). Catalysed by malate dehydrogenase (quinone): mqo (MRA_2875).

Assimilatory sulfate reduction, sulfate => H2S (module M00176, complete in this genome):
1. Sulfate <=> Adenylyl sulfate. ATP + Sulfate <=> Diphosphate + Adenylyl sulfate (R00529, EC 2.7.7.4). Catalysed by bifunctional enzyme CysN/CysC: cysN (MRA_1294); sulfate adenylyltransferase subunit 2: cysD (MRA_1293).
2. Adenylyl sulfate <=> 3'-Phosphoadenylyl sulfate. ATP + Adenylyl sulfate <=> ADP + 3'-Phosphoadenylyl sulfate (R00509, EC 2.7.1.25). Catalysed by bifunctional enzyme CysN/CysC: cysN.
3. 3'-Phosphoadenylyl sulfate <=> Sulfite. Thioredoxin + 3'-Phosphoadenylyl sulfate <=> Thioredoxin disulfide + Sulfite + Adenosine 3',5'-bisphosphate (R02021, EC 1.8.4.8). Catalysed by phosphoadenosine phosphosulfate reductase: cysH (MRA_2416).
4. Sulfite <=> Hydrogen sulfide. Hydrogen sulfide + 6 Oxidized ferredoxin + 3 H2O <=> Sulfite + 6 Reduced ferredoxin + 6 H+ (R00859, EC 1.8.7.1). Catalysed by sulfite reductase (ferredoxin): nirA (MRA_2415).

Dissimilatory nitrate reduction, nitrate => ammonia (module M00530, complete in this genome):
1. Nitrate <=> Nitrite. Nitrite + Acceptor + H2O <=> Nitrate + Reduced acceptor (R00798, EC 1.7.99.-). Catalysed by nitrate reductase / nitrite oxidoreductase, alpha subunit: narG (MRA_1172), narX (MRA_1747); nitrate reductase / nitrite oxidoreductase, beta subunit: narH (MRA_1173); nitrate reductase gamma subunit: narI (MRA_1175). Alternatively: Nitrate + Hydroquinone <=> Nitrite + Quinone + H2O (R09497, EC 1.7.5.1). Catalysed by nitrate reductase / nitrite oxidoreductase, alpha subunit: narG, narX; nitrate reductase / nitrite oxidoreductase, beta subunit: narH; nitrate reductase gamma subunit: narI.
2. Nitrite <=> Ammonia. Ammonia + 3 NAD+ + 2 H2O <=> Nitrite + 3 NADH + 3 H+ (R00787, EC 1.7.1.15). Catalysed by nitrite reductase (NADH) large subunit: nirB (MRA_0261); nitrite reductase (NADH) small subunit: nirD (MRA_0262).

Phosphate acetyltransferase-acetate kinase pathway, acetyl-CoA => acetate (module M00579, complete in this genome):
1. Acetyl-CoA <=> Acetyl phosphate. Acetyl-CoA + Orthophosphate <=> CoA + Acetyl phosphate (R00230, EC 2.3.1.8). Catalysed by phosphate acetyltransferase: pta (MRA_0414).
2. Acetyl phosphate <=> Acetate. ATP + Acetate <=> ADP + Acetyl phosphate (R00315, EC 2.7.2.1). Catalysed by acetate kinase: ackA (MRA_0415).

Reductive citrate cycle (Arnon-Buchanan cycle) (module M00173, partly present):
1. Acetyl-CoA <=> Pyruvate. 2 Reduced ferredoxin + Acetyl-CoA + CO2 + 2 H+ <=> 2 Oxidized ferredoxin + Pyruvate + CoA (R01196, EC 1.2.7.11). Catalysed by 2-oxoglutarate/2-oxoacid ferredoxin oxidoreductase subunit alpha: MRA_2481; 2-oxoglutarate/2-oxoacid ferredoxin oxidoreductase subunit beta: MRA_2480.
2. Pyruvate <=> Phosphoenolpyruvate. ATP + Pyruvate + Orthophosphate <=> AMP + Phosphoenolpyruvate + Diphosphate (R00206, EC 2.7.9.1). Catalysed by pyruvate, orthophosphate dikinase: ppdK (MRA_1136).
3. Phosphoenolpyruvate <=> Oxaloacetate. Reaction R00345. No gene is listed for this step.
* Alternative to steps 2-3: Pyruvate <=> Oxaloacetate. ATP + Pyruvate + HCO3- <=> ADP + Orthophosphate + Oxaloacetate (R00344, EC 6.4.1.1). Catalysed by pyruvate carboxylase: pca (MRA_2995).
4. Oxaloacetate <=> (S)-Malate. Reaction R00342 (mdh), as in step 8 of module M00982.
5. (S)-Malate <=> Fumarate. Reaction R01082 (fumC), as in step 7 of module M00982.
6. Fumarate <=> Succinate. Reaction R02164 (MRA_0257, sdhA, MRA_0256, sdhB, sdhC, sdhD, frdA, frdB, frdC, frdD), as in step 6 of module M00982.
7. Succinate <=> Succinyl-CoA. ATP + Succinate + CoA <=> ADP + Orthophosphate + Succinyl-CoA (R00405, EC 6.2.1.5). Catalysed by succinyl-CoA synthetase alpha subunit: sucD (MRA_0959); succinyl-CoA synthetase beta subunit: sucC (MRA_0958).
8. Succinyl-CoA <=> 2-Oxoglutarate. 2 Reduced ferredoxin + Succinyl-CoA + CO2 + 2 H+ <=> 2 Oxidized ferredoxin + 2-Oxoglutarate + CoA (R01197, EC 1.2.7.11, 1.2.7.3). Catalysed by 2-oxoglutarate/2-oxoacid ferredoxin oxidoreductase subunit alpha: MRA_2481; 2-oxoglutarate/2-oxoacid ferredoxin oxidoreductase subunit beta: MRA_2480.
9. 2-Oxoglutarate <=> Isocitrate. Isocitrate + NADP+ <=> 2-Oxoglutarate + CO2 + NADPH + H+ (R00267, EC 1.1.1.42). Catalysed by isocitrate dehydrogenase: icd2 (MRA_0068), icd1 (MRA_3380).
10. Isocitrate <=> cis-Aconitate. Isocitrate <=> cis-Aconitate + H2O (R01900, EC 4.2.1.3). Catalysed by aconitate hydratase A / 2-methylisocitrate dehydratase: acn.
11. cis-Aconitate <=> Citrate. Citrate <=> cis-Aconitate + H2O (R01325, EC 4.2.1.3). Catalysed by aconitate hydratase A / 2-methylisocitrate dehydratase: acn.
12. Citrate <=> (3S)-Citryl-CoA. Reaction R01322. No gene is listed for this step.
13. (3S)-Citryl-CoA <=> Oxaloacetate + Acetyl-CoA. Reaction R00354. No gene is listed for this step.

Reductive pentose phosphate cycle (Calvin cycle) (module M00165, partly present):
1. CO2 + D-Ribulose 1,5-bisphosphate <=> 3-Phospho-D-glycerate. Reaction R00024. No gene is listed for this step.
2. 3-Phospho-D-glycerate <=> 3-Phospho-D-glyceroyl phosphate. ATP + 3-Phospho-D-glycerate <=> ADP + 3-Phospho-D-glyceroyl phosphate (R01512, EC 2.7.2.3). Catalysed by phosphoglycerate kinase: pgk (MRA_1445).
3. 3-Phospho-D-glyceroyl phosphate <=> D-Glyceraldehyde 3-phosphate. D-Glyceraldehyde 3-phosphate + Orthophosphate + NAD+ <=> 3-Phospho-D-glyceroyl phosphate + NADH + H+ (R01061, EC 1.2.1.12). Catalysed by glyceraldehyde 3-phosphate dehydrogenase (phosphorylating): gap (MRA_1444).
4. D-Glyceraldehyde 3-phosphate <=> Glycerone phosphate (R01015, EC 5.3.1.1). Catalysed by triosephosphate isomerase (TIM): tpi (MRA_1446).
5. D-Glyceraldehyde 3-phosphate + Glycerone phosphate <=> D-Fructose 1,6-bisphosphate. D-Fructose 1,6-bisphosphate <=> Glycerone phosphate + D-Glyceraldehyde 3-phosphate (R01068, EC 4.1.2.13). Catalysed by fructose-bisphosphate aldolase, class II: fba (MRA_0372).
6. D-Fructose 1,6-bisphosphate <=> D-Fructose 6-phosphate. D-Fructose 1,6-bisphosphate + H2O <=> D-Fructose 6-phosphate + Orthophosphate (R00762, EC 3.1.3.11). Catalysed by fructose-1,6-bisphosphatase II: MRA_1110.
7. D-Fructose 6-phosphate + D-Glyceraldehyde 3-phosphate <=> D-Erythrose 4-phosphate + D-Xylulose 5-phosphate. Reaction R01067 (tkt), as in step 8 of module M00004.
8. D-Erythrose 4-phosphate + Glycerone phosphate <=> Sedoheptulose 1,7-bisphosphate. Sedoheptulose 1,7-bisphosphate <=> Glycerone phosphate + D-Erythrose 4-phosphate (R01829, EC 4.1.2.13). Catalysed by fructose-bisphosphate aldolase, class II: fba.
9. From the product of step 7: D-Erythrose 4-phosphate + D-Fructose 6-phosphate <=> Sedoheptulose 7-phosphate + D-Glyceraldehyde 3-phosphate. Reaction R08575 (tal), as in step 7 of module M00004.
10. From the product of step 8: Sedoheptulose 1,7-bisphosphate <=> Sedoheptulose 7-phosphate. Reaction R01845. No gene is listed for this step.
11. Sedoheptulose 7-phosphate + D-Glyceraldehyde 3-phosphate <=> D-Ribose 5-phosphate + D-Xylulose 5-phosphate. Reaction R01641 (tkt), as in step 6 of module M00004.
12. D-Ribose 5-phosphate <=> D-Ribulose 5-phosphate. Reaction R01056 (MRA_2491), as in step 5 of module M00004.
13. From the product of step 11: D-Xylulose 5-phosphate <=> D-Ribulose 5-phosphate. Reaction R01529 (rpe), as in step 4 of module M00004.
14. D-Ribulose 5-phosphate <=> D-Ribulose 1,5-bisphosphate. Reaction R01523. No gene is listed for this step.

F420 biosynthesis, archaea (module M00378, partly present):
1. 5-Amino-6-(1-D-ribitylamino)uracil <=> 5-Amino-5-(4-hydroxybenzyl)-6-(D-ribitylimino)-5,6-dihydrouracil. 5-Amino-6-(1-D-ribitylamino)uracil + L-Tyrosine + S-Adenosyl-L-methionine <=> 5-Amino-5-(4-hydroxybenzyl)-6-(D-ribitylimino)-5,6-dihydrouracil + Iminoglycine + L-Methionine + 5'-Deoxyadenosine (R12161, EC 2.5.1.147). Catalysed by FO synthase: fbiC (MRA_1184).
2. 5-Amino-5-(4-hydroxybenzyl)-6-(D-ribitylimino)-5,6-dihydrouracil <=> 7,8-Didemethyl-8-hydroxy-5-deazariboflavin. 5-Amino-5-(4-hydroxybenzyl)-6-(D-ribitylimino)-5,6-dihydrouracil + S-Adenosyl-L-methionine <=> 7,8-Didemethyl-8-hydroxy-5-deazariboflavin + Ammonia + L-Methionine + 5'-Deoxyadenosine (R12162, EC 4.3.1.32). Catalysed by FO synthase: fbiC.
3. New starting compound: (2S)-2-Phospholactate <=> (2S)-Lactyl-2-diphospho-5'-guanosine. (2S)-2-Phospholactate + GTP <=> (2S)-Lactyl-2-diphospho-5'-guanosine + Diphosphate (R09397, EC 2.7.7.68). Catalysed by 2-phospho-L-lactate/phosphoenolpyruvate guanylyltransferase: MRA_3012.
4. (2S)-Lactyl-2-diphospho-5'-guanosine + 7,8-Didemethyl-8-hydroxy-5-deazariboflavin <=> Coenzyme F420-0. 7,8-Didemethyl-8-hydroxy-5-deazariboflavin + (2S)-Lactyl-2-diphospho-5'-guanosine <=> Coenzyme F420-0 + GMP (R09398, EC 2.7.8.28). Catalysed by LPPG:FO 2-phospho-L-lactate transferase: fbiA (MRA_3302).
5. Coenzyme F420-0 <=> Coenzyme F420-1. Coenzyme F420-0 + GTP + L-Glutamate <=> Coenzyme F420-1 + GDP + Orthophosphate (R09399, EC 6.3.2.31). Catalysed by dehydro coenzyme F420 reductase / coenzyme F420-0:L-glutamate ligase / coenzyme F420-1:gamma-L-glutamate ligase: fbiB (MRA_3303).
6. Coenzyme F420-1 <=> Coenzyme F420. Coenzyme F420-1 + GTP + L-Glutamate <=> Coenzyme F420 + GDP + Orthophosphate (R09400, EC 6.3.2.34). Catalysed by dehydro coenzyme F420 reductase / coenzyme F420-0:L-glutamate ligase / coenzyme F420-1:gamma-L-glutamate ligase: fbiB.

Further reactions:
* Acetyl-CoA <=> Malonyl-CoA. ATP + Acetyl-CoA + HCO3- <=> ADP + Orthophosphate + Malonyl-CoA (R00742, EC 6.4.1.2). Catalysed by acetyl-CoA carboxylase biotin carboxyl carrier protein: MRA_3260; acetyl-CoA/propionyl-CoA/long-chain acyl-CoA carboxylase, biotin carboxylase, biotin carboxyl carrier protein: accA3 (MRA_3326); acetyl-CoA/propionyl-CoA carboxylase carboxyl transferase subunit: accD6 (MRA_2267).
* 3-Hydroxypropionyl-CoA <=> Propenoyl-CoA. 3-Hydroxypropionyl-CoA <=> Propenoyl-CoA + H2O (R03045, EC 4.2.1.17). Catalysed by enoyl-CoA hydratase: echA8 (MRA_1080), echA12 (MRA_1481), echA14 (MRA_2511), echA17 (MRA_3071); 3-hydroxyacyl-CoA dehydrogenase / enoyl-CoA hydratase / 3-hydroxybutyryl-CoA epimerase: fadB (MRA_0868).
* Propanoyl-CoA <=> (S)-Methylmalonyl-CoA. ATP + Propanoyl-CoA + HCO3- <=> ADP + Orthophosphate + (S)-Methylmalonyl-CoA (R01859, EC 6.4.1.3). Catalysed by acetyl-CoA/propionyl-CoA/long-chain acyl-CoA carboxylase, biotin carboxylase, biotin carboxyl carrier protein: accA3; acetyl-CoA/propionyl-CoA carboxylase carboxyl transferase subunit: accD6; propionyl-CoA/long-chain acyl-CoA carboxylase carboxyl transferase subunit: accD5 (MRA_3321); acyl-CoA carboxylase epsilon subunit: MRA_3322.
* (S)-Methylmalonyl-CoA <=> (R)-Methylmalonyl-CoA. (R)-Methylmalonyl-CoA <=> (S)-Methylmalonyl-CoA (R02765, EC 5.1.99.1). Catalysed by methylmalonyl-CoA/ethylmalonyl-CoA epimerase: MRA_1330.
* (R)-Methylmalonyl-CoA <=> Succinyl-CoA (R00833, EC 5.4.99.2). Catalysed by methylmalonyl-CoA mutase: mutA (MRA_1502), mutB (MRA_1503).
* Crotonoyl-CoA <=> (S)-3-Hydroxybutanoyl-CoA. (S)-3-Hydroxybutanoyl-CoA <=> Crotonoyl-CoA + H2O (R03026, EC 4.2.1.17). Catalysed by enoyl-CoA hydratase: echA8, echA12, echA14, echA17; 3-hydroxyacyl-CoA dehydrogenase / enoyl-CoA hydratase / 3-hydroxybutyryl-CoA epimerase: fadB.
* (S)-3-Hydroxybutanoyl-CoA <=> Acetoacetyl-CoA. (S)-3-Hydroxybutanoyl-CoA + NAD+ <=> Acetoacetyl-CoA + NADH + H+ (R01975, EC 1.1.1.35). Catalysed by 3-hydroxyacyl-CoA dehydrogenase / enoyl-CoA hydratase / 3-hydroxybutyryl-CoA epimerase: fadB.
* Acetoacetyl-CoA <=> Acetyl-CoA. 2 Acetyl-CoA <=> CoA + Acetoacetyl-CoA (R00238, EC 2.3.1.16, 2.3.1.9). Catalysed by acetyl-CoA C-acetyltransferase: fadA2 (MRA_0252), fadA (MRA_0867), MRA_0921, fadA3 (MRA_1084), fadA4 (MRA_1331), MRA_1878, ltp3 (MRA_3562); acetyl-CoA acyltransferase: ltp1 (MRA_2814), fadA5 (MRA_3585), fadA6 (MRA_3595).
* 2-Hydroxy-2,4-pentadienoate <=> 4-Hydroxy-2-oxopentanoate. 2-Hydroxy-2,4-pentadienoate + H2O <=> 4-Hydroxy-2-oxopentanoate (R02601, EC 4.2.1.80). Catalysed by 2-keto-4-pentenoate hydratase: mhpD (MRA_3575).
* 4-Hydroxy-2-oxopentanoate <=> Pyruvate + Acetaldehyde. Acetaldehyde + Pyruvate <=> 4-Hydroxy-2-oxopentanoate (R00750, EC 4.1.3.39). Catalysed by 4-hydroxy 2-oxovalerate aldolase: mhpE (MRA_3509), bphI (MRA_3573).
* Acetaldehyde <=> Acetyl-CoA. Acetaldehyde + CoA + NAD+ <=> Acetyl-CoA + NADH + H+ (R00228, EC 1.2.1.10). Catalysed by acetaldehyde dehydrogenase: mhpF (MRA_3574).
* (2S)-Ethylmalonyl-CoA <=> (2R)-Ethylmalonyl-CoA (R09979, EC 5.1.99.1). Catalysed by methylmalonyl-CoA/ethylmalonyl-CoA epimerase: MRA_1330.
* Oxaloacetate + Acetyl-CoA <=> Citrate. Citrate + CoA <=> Acetyl-CoA + H2O + Oxaloacetate (R00351, EC 2.3.3.1, 2.3.3.5). Catalysed by citrate synthase: citA (MRA_0897), gltA2 (MRA_0904); 2-methylcitrate synthase: gltA1.
* Isocitrate <=> Oxalosuccinate. Isocitrate + NADP+ <=> Oxalosuccinate + NADPH + H+ (R01899, EC 1.1.1.42). Catalysed by isocitrate dehydrogenase: icd2, icd1.
* Oxalosuccinate <=> 2-Oxoglutarate. Oxalosuccinate <=> 2-Oxoglutarate + CO2 (R00268, EC 1.1.1.42). Catalysed by isocitrate dehydrogenase: icd2, icd1.
* 2-Oxoglutarate <=> L-Glutamate. L-Glutamate + NADP+ + H2O <=> 2-Oxoglutarate + Ammonia + NADPH + H+ (R00248, EC 1.4.1.13). Catalysed by glutamate synthase (NADPH) large chain: gltB (MRA_3899); glutamate synthase (NADPH) small chain: gltD (MRA_3898).
* 5-Aminopentanoate <=> 5-Oxopentanoate. 5-Aminopentanoate + 2-Oxoglutarate <=> 5-Oxopentanoate + L-Glutamate (R02274, EC 2.6.1.48). Catalysed by 4-aminobutyrate aminotransferase / (S)-3-amino-2-methylpropionate transaminase / 5-aminovalerate transaminase: gabT (MRA_2618).
* 5-Oxopentanoate <=> Glutarate. 5-Oxopentanoate + NAD+ + H2O <=> Glutarate + NADH + H+ (R02401, EC 1.2.1.20). Catalysed by succinate-semialdehyde dehydrogenase / glutarate-semialdehyde dehydrogenase: gabD1 (MRA_0242), gabD2 (MRA_1741).
* Glutaryl-CoA <=> Crotonoyl-CoA. Glutaryl-CoA + Electron-transferring flavoprotein <=> Crotonoyl-CoA + Reduced electron-transferring flavoprotein + CO2 (R02488, EC 1.3.8.6). Catalysed by glutaryl-CoA dehydrogenase: fadE7 (MRA_0406).
* L-2-Aminoadipate 6-semialdehyde <=> L-2-Aminoadipate (R13037). Catalysed by L-aminoadipate-semialdehyde dehydrogenase: pcd (MRA_3334).
* Glycine <=> L-Serine. 5,10-Methylenetetrahydrofolate + Glycine + H2O <=> Tetrahydrofolate + L-Serine (R00945, EC 2.1.2.1). Catalysed by glycine hydroxymethyltransferase: glyA2 (MRA_0072), glyA1 (MRA_1104).
* D-Glycerate <=> 2-Phospho-D-glycerate. D-Glycerate + ATP <=> 2-Phospho-D-glycerate + ADP (R08572, EC 2.7.1.165). Catalysed by glycerate 2-kinase: MRA_2221.
* 2-Phospho-D-glycerate <=> Phosphoenolpyruvate. 2-Phospho-D-glycerate <=> Phosphoenolpyruvate + H2O (R00658, EC 4.2.1.11). Catalysed by enolase 1/2/3: eno (MRA_1031).
* trans-Cinnamate <=> cis-3-(3-Carboxyethenyl)-3,5-cyclohexadiene-1,2-diol. trans-Cinnamate + Oxygen + NADH + H+ <=> cis-3-(3-Carboxyethenyl)-3,5-cyclohexadiene-1,2-diol + NAD+ (R06783, EC 1.14.12.19). Catalysed by 3-phenylpropionate/trans-cinnamate dioxygenase ferredoxin reductase component: MRA_1880.
* 5-Carboxy-2-pentenoyl-CoA <=> (3S)-3-Hydroxyadipyl-CoA. 5-Carboxy-2-pentenoyl-CoA + H2O <=> (3S)-3-Hydroxyadipyl-CoA (R06942, EC 4.2.1.17). Catalysed by enoyl-CoA hydratase: echA8, echA12, echA14, echA17; 3-hydroxyacyl-CoA dehydrogenase / enoyl-CoA hydratase / 3-hydroxybutyryl-CoA epimerase: fadB.
* (3S)-3-Hydroxyadipyl-CoA <=> 3-Oxoadipyl-CoA. (3S)-3-Hydroxyadipyl-CoA + NAD+ <=> 3-Oxoadipyl-CoA + NADH + H+ (R06941, EC 1.1.1.157, 1.1.1.35). Catalysed by 3-hydroxybutyryl-CoA dehydrogenase: fadB2 (MRA_0474), fadB3 (MRA_1725); 3-hydroxyacyl-CoA dehydrogenase / enoyl-CoA hydratase / 3-hydroxybutyryl-CoA epimerase: fadB.
* 3-Oxoadipyl-CoA <=> Succinyl-CoA. Succinyl-CoA + Acetyl-CoA <=> CoA + 3-Oxoadipyl-CoA (R00829, EC 2.3.1.16). Catalysed by acetyl-CoA acyltransferase: ltp1, fadA5, fadA6.
* Acetate <=> Acetyl-CoA. ATP + Acetate + CoA <=> AMP + Diphosphate + Acetyl-CoA (R00235, EC 6.2.1.1). Catalysed by acetyl-CoA synthetase: acs (MRA_3702).
* 10-Formyltetrahydrofolate <=> 5,10-Methenyltetrahydrofolate. 5,10-Methenyltetrahydrofolate + H2O <=> 10-Formyltetrahydrofolate + H+ (R01655, EC 3.5.4.9). Catalysed by methylenetetrahydrofolate dehydrogenase (NADP+) / methenyltetrahydrofolate cyclohydrolase: folD (MRA_3396).
* 5,10-Methenyltetrahydrofolate <=> 5,10-Methylenetetrahydrofolate. 5,10-Methylenetetrahydrofolate + NADP+ <=> 5,10-Methenyltetrahydrofolate + NADPH (R01220, EC 1.5.1.5). Catalysed by methylenetetrahydrofolate dehydrogenase (NADP+) / methenyltetrahydrofolate cyclohydrolase: folD.
* (2R)-3-Sulfolactate <=> 3-Sulfopyruvate. (2R)-3-Sulfolactate + NAD+ <=> 3-Sulfopyruvate + NADH + H+ (R07136, EC 1.1.1.37). Catalysed by malate dehydrogenase: mdh.
* L-Aspartate <=> 4-Phospho-L-aspartate. ATP + L-Aspartate <=> ADP + 4-Phospho-L-aspartate (R00480, EC 2.7.2.4). Catalysed by aspartate kinase: ask (MRA_3746).
* 4-Phospho-L-aspartate <=> L-Aspartate 4-semialdehyde. L-Aspartate 4-semialdehyde + Orthophosphate + NADP+ <=> 4-Phospho-L-aspartate + NADPH + H+ (R02291, EC 1.2.1.11). Catalysed by aspartate-semialdehyde dehydrogenase: asd (MRA_3745).
* 3-Oxopropanoate <=> Acetyl-CoA. 3-Oxopropanoate + CoA + NAD+ <=> Acetyl-CoA + CO2 + NADH + H+ (R00705, EC 1.2.1.18, 1.2.1.27). Catalysed by malonate-semialdehyde dehydrogenase (acetylating) / methylmalonate-semialdehyde dehydrogenase: mmsA (MRA_0762).
* 3-Oxopropanoate <=> Acetyl-CoA. 3-Oxopropanoate + CoA + NADP+ <=> Acetyl-CoA + CO2 + NADPH + H+ (R00706, EC 1.2.1.18). Catalysed by malonate-semialdehyde dehydrogenase (acetylating) / methylmalonate-semialdehyde dehydrogenase: mmsA.
* D-Fructose 6-phosphate <=> D-Fructose 1,6-bisphosphate. ATP + D-Fructose 6-phosphate <=> ADP + D-Fructose 1,6-bisphosphate (R00756, EC 2.7.1.11). Catalysed by 6-phosphofructokinase 2: pfkB (MRA_2044); ATP-dependent phosphofructokinase / diphosphate-dependent phosphofructokinase: pfkA (MRA_3040).
* Acetaldehyde <=> Acetate. Acetaldehyde + NAD+ + H2O <=> Acetate + NADH + H+ (R00710, EC 1.2.1.3). Catalysed by aldehyde dehydrogenase (NAD+): MRA_0154, MRA_0231, aldA (MRA_0777).
* Acetaldehyde <=> Acetate. Acetaldehyde + NADP+ + H2O <=> Acetate + NADPH + H+ (R00711, EC 1.2.1.-). Catalysed by aldehyde dehydrogenase: MRA_0464.
* Glycolate <=> Glyoxylate. Glycolate + Oxygen <=> Glyoxylate + Hydrogen peroxide (R00475, EC 1.1.3.15). Catalysed by glycolate dehydrogenase FAD-linked subunit: MRA_1265, MRA_2299.
* Glycolate <=> Glyoxylate. Glycolate + Acceptor <=> Glyoxylate + Reduced acceptor (R00476, EC 1.1.99.14). Catalysed by glycolate dehydrogenase FAD-linked subunit: MRA_1265, MRA_2299.
* (S)-Malate <=> Glyoxylate. (S)-Malate + CoA <=> Acetyl-CoA + H2O + Glyoxylate (R00472, EC 2.3.3.9). Catalysed by malate synthase: glcB (MRA_1848).
* Pyruvate <=> Phosphoenolpyruvate. ATP + Pyruvate <=> ADP + Phosphoenolpyruvate (R00200, EC 2.7.1.40). Catalysed by pyruvate kinase: pykA (MRA_1627).
* Phosphoenolpyruvate <=> Enolpyruvoyl-2-diphospho-5'-guanosine. Phosphoenolpyruvate + GTP <=> Enolpyruvoyl-2-diphospho-5'-guanosine + Diphosphate (R12646, EC 2.7.7.105). Catalysed by 2-phospho-L-lactate/phosphoenolpyruvate guanylyltransferase: MRA_3012.
* Enolpyruvoyl-2-diphospho-5'-guanosine + 7,8-Didemethyl-8-hydroxy-5-deazariboflavin <=> Dehydro coenzyme F420-0. Enolpyruvoyl-2-diphospho-5'-guanosine + 7,8-Didemethyl-8-hydroxy-5-deazariboflavin <=> GMP + Dehydro coenzyme F420-0 (R12648, EC 2.7.8.28). Catalysed by LPPG:FO 2-phospho-L-lactate transferase: fbiA.
* Dehydro coenzyme F420-0 <=> Coenzyme F420-0. Coenzyme F420-0 + FMN <=> Dehydro coenzyme F420-0 + Reduced FMN (R12720, EC 1.3.8.17). Catalysed by dehydro coenzyme F420 reductase / coenzyme F420-0:L-glutamate ligase / coenzyme F420-1:gamma-L-glutamate ligase: fbiB.
* Pyruvate <=> Acetyl-CoA. Pyruvate + CoA + NAD+ <=> Acetyl-CoA + CO2 + NADH + H+ (R00209, EC 1.2.1.104). Catalysed by pyruvate dehydrogenase E1 component: aceE (MRA_2261); dihydrolipoyl dehydrogenase: lpd (MRA_0468); pyruvate dehydrogenase E2 component (dihydrolipoyllysine-residue acetyltransferase): dlaT (MRA_2231).
* Succinate semialdehyde <=> Succinate. Succinate semialdehyde + NAD+ + H2O <=> Succinate + NADH + H+ (R00713, EC 1.2.1.16). Catalysed by succinate-semialdehyde dehydrogenase / glutarate-semialdehyde dehydrogenase: gabD1, gabD2.
* Succinate semialdehyde <=> Succinate. Succinate semialdehyde + NADP+ + H2O <=> Succinate + NADPH + H+ (R00714, EC 1.2.1.16, 1.2.1.79). Catalysed by succinate-semialdehyde dehydrogenase / glutarate-semialdehyde dehydrogenase: gabD1, gabD2.
* (S)-3-Hydroxybutanoyl-CoA <=> Acetoacetyl-CoA. (S)-3-Hydroxybutanoyl-CoA + NADP+ <=> Acetoacetyl-CoA + NADPH + H+ (R01976, EC 1.1.1.157). Catalysed by 3-hydroxybutyryl-CoA dehydrogenase: fadB2, fadB3.
* Oxaloacetate <=> Phosphoenolpyruvate. GTP + Oxaloacetate <=> GDP + Phosphoenolpyruvate + CO2 (R00431, EC 4.1.1.32). Catalysed by phosphoenolpyruvate carboxykinase (GTP): pckA (MRA_0219).
* Oxaloacetate <=> Phosphoenolpyruvate. ITP + Oxaloacetate <=> IDP + Phosphoenolpyruvate + CO2 (R00726, EC 4.1.1.32). Catalysed by phosphoenolpyruvate carboxykinase (GTP): pckA.
* L-Glutamate <=> L-Glutamine. 2 L-Glutamate + NADP+ <=> L-Glutamine + 2-Oxoglutarate + NADPH + H+ (R00114, EC 1.4.1.13). Catalysed by glutamate synthase (NADPH) large chain: gltB; glutamate synthase (NADPH) small chain: gltD.
* L-Glutamate <=> 2-Oxoglutarate. L-Glutamate + NAD+ + H2O <=> 2-Oxoglutarate + Ammonia + NADH + H+ (R00243, EC 1.4.1.2). Catalysed by glutamate dehydrogenase: gdh (MRA_2501).
* 2-Oxoglutarate <=> Succinyl-CoA. 2-Oxoglutarate + CoA + NAD+ <=> Succinyl-CoA + CO2 + NADH + H+ (R08549, EC 1.2.1.105). Catalysed by dihydrolipoyl dehydrogenase: lpd; multifunctional 2-oxoglutarate metabolism enzyme: kgd (MRA_1256).
* L-Glutamate <=> 4-Aminobutanoate. L-Glutamate <=> 4-Aminobutanoate + CO2 (R00261, EC 4.1.1.15). Catalysed by glutamate decarboxylase: gadB (MRA_3473).
* 4-Aminobutanoate <=> Succinate semialdehyde. 4-Aminobutanoate + 2-Oxoglutarate <=> Succinate semialdehyde + L-Glutamate (R01648, EC 2.6.1.19). Catalysed by 4-aminobutyrate aminotransferase / (S)-3-amino-2-methylpropionate transaminase / 5-aminovalerate transaminase: gabT.
* L-Glutamate <=> L-Glutamyl-tRNA(Glu). tRNA(Glu) + L-Glutamate + ATP <=> L-Glutamyl-tRNA(Glu) + Diphosphate + AMP (R05578, EC 6.1.1.17). Catalysed by glutamyl-tRNA synthetase: gltX (MRA_3021).
* L-Glutamyl-tRNA(Glu) <=> (S)-4-Amino-5-oxopentanoate. L-Glutamyl-tRNA(Glu) + NADPH + H+ <=> (S)-4-Amino-5-oxopentanoate + tRNA(Glu) + NADP+ (R04109, EC 1.2.1.70). Catalysed by glutamyl-tRNA reductase: hemA (MRA_0516).
* (S)-4-Amino-5-oxopentanoate <=> 5-Aminolevulinate. 5-Aminolevulinate <=> (S)-4-Amino-5-oxopentanoate (R02272, EC 5.4.3.8). Catalysed by glutamate-1-semialdehyde 2,1-aminomutase: hemL (MRA_0531).
* 5-Aminolevulinate <=> Porphobilinogen. 2 5-Aminolevulinate <=> Porphobilinogen + 2 H2O (R00036, EC 4.2.1.24). Catalysed by porphobilinogen synthase: hemB (MRA_0519).
* Porphobilinogen <=> Hydroxymethylbilane. 4 Porphobilinogen + H2O <=> Hydroxymethylbilane + 4 Ammonia (R00084, EC 2.5.1.61). Catalysed by hydroxymethylbilane synthase: hemC (MRA_0517).
* Hydroxymethylbilane <=> Uroporphyrinogen III. Hydroxymethylbilane <=> Uroporphyrinogen III + H2O (R03165, EC 4.2.1.75). Catalysed by uroporphyrinogen-III synthase: MRA_0268; uroporphyrinogen III methyltransferase / synthase: hemD (MRA_0518).
* Uroporphyrinogen III <=> Precorrin 2. 2 S-Adenosyl-L-methionine + Uroporphyrinogen III <=> 2 S-Adenosyl-L-homocysteine + Precorrin 2 (R03194, EC 2.1.1.107). Catalysed by uroporphyrin-III C-methyltransferase / precorrin-2 dehydrogenase / sirohydrochlorin ferrochelatase: cysG (MRA_2870); uroporphyrinogen III methyltransferase / synthase: hemD.
* Precorrin 2 <=> Sirohydrochlorin. Precorrin 2 + NAD+ <=> Sirohydrochlorin + NADH + H+ (R03947, EC 1.3.1.76). Catalysed by uroporphyrin-III C-methyltransferase / precorrin-2 dehydrogenase / sirohydrochlorin ferrochelatase: cysG.
* Isocitrate <=> Glyoxylate. Isocitrate <=> Succinate + Glyoxylate (R00479, EC 4.1.3.1). Catalysed by isocitrate/methylisocitrate lyase: icl, aceAa, aceAb.
* 3-Phospho-D-glycerate <=> 3-Phosphonooxypyruvate. 3-Phospho-D-glycerate + NAD+ <=> 3-Phosphonooxypyruvate + NADH + H+ (R01513, EC 1.1.1.95). Catalysed by D-3-phosphoglycerate dehydrogenase / 2-oxoglutarate reductase: serA2 (MRA_0736), serA1 (MRA_3025).
* D-Fructose 6-phosphate <=> D-Fructose 1,6-bisphosphate. Diphosphate + D-Fructose 6-phosphate <=> Orthophosphate + D-Fructose 1,6-bisphosphate (R00764, EC 2.7.1.90). Catalysed by ATP-dependent phosphofructokinase / diphosphate-dependent phosphofructokinase: pfkA.
* D-Ribose 5-phosphate <=> 5-Phospho-alpha-D-ribose 1-diphosphate. ATP + D-Ribose 5-phosphate <=> AMP + 5-Phospho-alpha-D-ribose 1-diphosphate (R01049, EC 2.7.6.1). Catalysed by ribose-phosphate pyrophosphokinase: prsA (MRA_1025).
* L-Serine <=> O-Acetyl-L-serine. L-Serine + Acetyl-CoA <=> O-Acetyl-L-serine + CoA (R00586, EC 2.3.1.30). Catalysed by serine O-acetyltransferase: cysE (MRA_2355).
* Hydrogen sulfide + O-Acetyl-L-serine <=> Acetate + L-Cysteine. O-Acetyl-L-serine + Hydrogen sulfide <=> L-Cysteine + Acetate (R00897, EC 2.5.1.47). Catalysed by cysteine synthase: cysK1 (MRA_2354), MRA_3719.
* L-Serine <=> 5,10-Methylenetetrahydromethanopterin. L-Serine + 5,6,7,8-Tetrahydromethanopterin <=> 5,10-Methylenetetrahydromethanopterin + Glycine + H2O (R09099, EC 2.1.2.1). Catalysed by glycine hydroxymethyltransferase: glyA2, glyA1.
